Pyrimidine synthesis in Bacteroides sp 14 A
Subsystem of AGORA2 Bacteroides sp 14 A, a genome-scale metabolic model of Bacteroides sp 14 A, version 2.01. It holds 12 reactions and 19 genes.

1. Carbamoyl-Phosphate Synthase (Glutamine-Hydrolysing), EC 6.3.5.5
   2 ATP + L-glutamine + Water + Bicarbonate -> 2 ADP + Carbamoyl phosphate + L-glutamate + 2 proton + hydrogenphosphate  (cytosol)
   Genes: (K429_RS0126815 or K429_RS0101800) and K429_RS0126820
   Rhea 18636; KEGG R00575; MetaNetX MNXR96485

2. aspartate carbamoyltransferase, EC 2.1.3.2
   L-aspartate + Carbamoyl phosphate -> N-Carbamoyl-L-aspartate + proton + hydrogenphosphate  (cytosol)
   Genes: K429_RS0125460 or K429_RS0125455
   Rhea 20016; KEGG R01397; MetaNetX MNXR96080

3. Dihydroorotase, EC 3.5.2.3
   (S)-dihydroorotate + Water <-> N-Carbamoyl-L-aspartate + proton  (cytosol)
   Genes: K429_RS0106710
   Rhea 24299; KEGG R01993; MetaNetX MNXR97428

4. CTP Synthase (Glutamine), EC 6.3.4.2
   ATP + L-glutamine + Water + UTP -> ADP + CTP + L-glutamate + 2 proton + hydrogenphosphate  (cytosol)
   Genes: K429_RS0123810
   Rhea 26429; KEGG R00573; MetaNetX MNXR96945

5. dihydoorotic acid dehydrogenase (quinone8), EC 1.3.5.2
   (S)-dihydroorotate + Ubiquinone-8 -> Orotate + Ubiquinol-8  (cytosol)
   Genes: K429_RS0126395 and K429_RS0126400
   MetaNetX MNXR68704

6. Orotidine-5-phosphate pyrophosphate phosphoribosyltransferase, EC 2.4.2.10
   Orotate + 5-Phospho-alpha-D-ribose 1-diphosphate -> Orotidine 5-phosphate + Diphosphate  (cytosol)
   Genes: K429_RS0100785
   MetaNetX MNXR69599

7. Orotidine-5-Phosphate Decarboxylase, EC 4.1.1.23
   proton + Orotidine 5-phosphate -> Carbon dioxide + UMP  (cytosol)
   Genes: K429_RS0117725
   Rhea 11599; KEGG R00965; MetaNetX MNXR102190

8. dihydroorotic acid (menaquinone-8), EC 1.3.5.2
   (S)-dihydroorotate + Menaquinone 8 -> Menaquinol 8 + Orotate  (cytosol)
   Genes: K429_RS0126400 and K429_RS0126395
   MetaNetX MNXR26702

9. Uridine Kinase (ATP:Uridine), EC 2.7.1.213, 2.7.1.48
   ATP + Uridine -> ADP + proton + UMP  (cytosol)
   Genes: K429_RS0106145 or K429_RS0112895
   KEGG R00964; MetaNetX MNXR105162

10. uridine kinase (GTP:Uridine), EC 2.7.1.48
   GTP + Uridine -> GDP + proton + UMP  (cytosol)
   Genes: K429_RS0106145 or K429_RS0112895
   KEGG R00968; MetaNetX MNXR105163

11. uridine kinase (ITP:Uridine), EC 2.7.1.48
   ITP(3-) + Uridine -> proton + IDP(3-) + UMP  (cytosol)
   Genes: K429_RS0112895 or K429_RS0106145
   KEGG R00970; MetaNetX MNXR105164

12. yUMP synthetase, EC 4.2.1.70
   alpha-D-Ribose 5-phosphate + uracil <-> Water + Pseudouridine 5-phosphate  (cytosol)
   Genes: (K429_RS0117950 and K429_RS0111000) or (K429_RS0101835 and unknown gene and K429_RS0120090 and unknown gene and K429_RS0100615 and K429_RS0124285)
   MetaNetX MNXR70083

Genes: K429_RS0125460, K429_RS0125455, K429_RS0126815, K429_RS0101800, K429_RS0126820, K429_RS0123810, K429_RS0126395, K429_RS0126400, K429_RS0106710, K429_RS0117725, K429_RS0100785, K429_RS0106145, K429_RS0112895, K429_RS0117950, K429_RS0111000, K429_RS0101835, K429_RS0120090, K429_RS0100615, K429_RS0124285